KBase model GCF_000210915.2: Citrate cycle (TCA cycle)
Organism: Halobacteriovorax marinus SJ
11 reactions and 9 genes.
The model file names no subsystems; reactions are grouped by the subsystem or pathway that their identifiers have in BiGG, VMH, KEGG or MetaCyc, so a group may be only a fragment of its pathway.

- NAD + L-Malate <-> NADH + Oxaloacetate + H+ in the cytosol. (S)-malate:NAD+ oxidoreductase (EC 1.1.1.299, 1.1.1.37), encoded by BMS_RS06985.
- H2O + Acetyl-CoA + Oxaloacetate -> CoA + H+ + Citrate in the cytosol. acetyl-CoA:oxaloacetate C-acetyltransferase (thioester-hydrolysing) (EC 2.3.3.1, 2.3.3.16, 2.3.3.3), encoded by BMS_RS04900.
- Citrate <-> H2O + cis-Aconitate in the cytosol. citrate hydro-lyase (cis-aconitate-forming) (EC 4.2.1.3, 4.2.1.4), encoded by BMS_RS11510.
- Isocitrate <-> H2O + cis-Aconitate in the cytosol. isocitrate hydro-lyase (cis-aconitate-forming) (EC 4.2.1.3), encoded by BMS_RS11510.
- ATP + CoA + Succinate <-> ADP + Phosphate + Succinyl-CoA in the cytosol. Succinate:CoA ligase (ADP-forming) (EC 6.2.1.5), encoded by BMS_RS10380 and BMS_RS10375.
- Succinyl-CoA + Dihydrolipoamide <-> CoA + S-Succinyldihydrolipoamide in the cytosol. succinyl-CoA:enzyme N6-(dihydrolipoyl)lysine S-succinyltransferase (EC 2.3.1.61), encoded by BMS_RS10715.
- Lipoamide + 3-Carboxy-1-hydroxypropyl-ThPP <-> TPP + S-Succinyldihydrolipoamide in the cytosol. 3-Carboxy-1-hydroxypropyl-ThPP:lipoamde (EC 1.2.4.2), encoded by BMS_RS10720.
- 2-Oxoglutarate + TPP + H+ -> CO2 + 3-Carboxy-1-hydroxypropyl-ThPP in the cytosol. 2-Oxoglutarate:Thiamin diphosphate 2-oxidoreductase(decarboxylating (EC 1.2.4.2), encoded by BMS_RS10720.
- L-Malate <-> H2O + Fumarate in the cytosol. (S)-malate hydro-lyase (fumarate-forming) (EC 4.2.1.2), encoded by BMS_RS03990.
- NADP + Isocitrate <-> NADPH + H+ + Oxalosuccinate in the cytosol. Isocitrate:NADP+ oxidoreductase (decarboxylating) (EC 1.1.1.42), encoded by BMS_RS04450.
- H+ + Oxalosuccinate -> CO2 + 2-Oxoglutarate in the cytosol. oxalosuccinate carboxy-lyase (2-oxoglutarate-forming) (EC 1.1.1.42, 4.1.1.-), encoded by BMS_RS04450.